One subsystem of FNEB7-bin-1 (celawson87/reverseEcology), a genome-scale metabolic model of an organism or community that the file does not name: 7 reactions and 3 genes.
The model file names no subsystems; reactions are grouped by the subsystem or pathway that their identifiers have in BiGG, VMH, KEGG or MetaCyc, so a group may be only a fragment of its pathway.

1. rxn04723, EC 1.2.1.-
   H2O + NAD + 3-Methylsalicylaldehyde <-> NADH + 2 H+ + 3-Methylsalicylate  (cytosol)
   Genes: FNEB7-bin-1_CDS_2115

2. 2 naphthylmethanol NAD oxidoreductase, EC 1.1.1.1
   NAD + (2-Naphthyl)methanol <-> NADH + H+ + 2-Naphthaldehyde  (cytosol)
   Genes: FNEB7-bin-1_CDS_2520 or FNEB7-bin-1_CDS_1937

3. rxn04737, EC 1.2.1.-
   H2O + NAD + 2-Naphthaldehyde <-> NADH + 2 H+ + 2-Naphthoic acid  (cytosol)
   Genes: FNEB7-bin-1_CDS_2115

4. salicylaldehyde:NAD+ oxidoreductase, EC 1.2.1.-, 1.2.1.65
   H2O + NAD + Salicylaldehyde <-> NADH + 2 H+ + SALC  (cytosol)
   Genes: FNEB7-bin-1_CDS_2115

5. 1 hydroxymethylnaphthalene NAD oxidoreductase, EC 1.1.1.1
   NAD + 1-Naphthalenemethanol <-> NADH + H+ + 1-Naphthaldehyde  (cytosol)
   Genes: FNEB7-bin-1_CDS_2520 or FNEB7-bin-1_CDS_1937

6. rxn04727, EC 1.2.1.-
   H2O + NAD + 1-Naphthaldehyde <-> NADH + 2 H+ + 1-Naphthoic acid  (cytosol)
   Genes: FNEB7-bin-1_CDS_2115

7. rxn04744, EC 1.2.1.-
   H2O + NAD + 4-Hydroxymethylsalicylaldehyde <-> NADH + 2 H+ + 4-Hydroxymethylsalicylate  (cytosol)
   Genes: FNEB7-bin-1_CDS_2115

Subsystem: Naphthalene degradation